One subsystem of MGYG000317366.gff (ParkinsonLab/ChickenGIT_modeling), a genome-scale metabolic model of an organism or community that the file does not name: 37 reactions and 9 genes.

1. 2-phospho-D-glycerate hydro-lyase (phosphoenolpyruvate-forming), EC 4.2.1.11
   2-Phospho-D-glycerate ⇌ H2O + Phosphoenolpyruvate  (cytosol)
   Genes: MGYG000317366_31_5378_6643
   KEGG R00658; MetaNetX MNXR97932

2. ATP:pyruvate 2-O-phosphotransferase, EC 2.7.1.40
   H+ + ADP + Phosphoenolpyruvate → ATP + Pyruvate  (cytosol)
   Genes: MGYG000317366_3_29177_30538
   KEGG R00200; MetaNetX MNXR103371

3. GTP:pyruvate 2-O-phosphotransferase, EC 2.7.1.40
   H+ + Phosphoenolpyruvate + GDP → Pyruvate + GTP  (cytosol)
   Genes: MGYG000317366_3_29177_30538
   KEGG R00430; MetaNetX MNXR100460

4. CTP:pyruvate 2-O-phosphotransferase, EC 2.7.1.40
   H+ + Phosphoenolpyruvate + CDP → Pyruvate + CTP  (cytosol)
   Genes: MGYG000317366_3_29177_30538
   KEGG R00572; MetaNetX MNXR103373

5. CTP:D-fructose-6-phosphate 1-phosphotransferase, EC 2.7.1.11
   CTP + D-fructose-6-phosphate → H+ + CDP + D-fructose-1,6-bisphosphate  (cytosol)
   Genes: MGYG000317366_6_34761_33622
   KEGG R00767; MetaNetX MNXR106674

6. D-fructose-1,6-bisphosphate D-glyceraldehyde-3-phosphate-lyase (glycerone-phosphate-forming), EC 4.1.2.13, 4.1.2.7
   D-fructose-1,6-bisphosphate ⇌ Glycerone-phosphate + Glyceraldehyde3-phosphate  (cytosol)
   Genes: MGYG000317366_2_139637_138717
   KEGG R01068; MetaNetX MNXR99459

7. D-glyceraldehyde-3-phosphate aldose-ketose-isomerase, EC 5.3.1.1
   Glyceraldehyde3-phosphate ⇌ Glycerone-phosphate  (cytosol)
   Genes: MGYG000317366_31_2024_2767
   KEGG R01015; MetaNetX MNXR104918

8. Sedoheptulose 1,7-bisphosphate D-glyceraldehyde-3-phosphate-lyase, EC 4.1.2.13, 4.1.2.7
   Sedoheptulose 1,7-bisphosphate ⇌ Glycerone-phosphate + D-Erythrose4-phosphate  (cytosol)
   Genes: MGYG000317366_2_139637_138717
   KEGG R01829; MetaNetX MNXR99461

9. D-Fructose 1-phosphate D-glyceraldehyde-3-phosphate-lyase, EC 4.1.2.13, 4.1.2.7
   D-fructose-1-phosphate ⇌ Glycerone-phosphate + D-Glyceraldehyde  (cytosol)
   Genes: MGYG000317366_2_139637_138717
   KEGG R02568; MetaNetX MNXR99460

10. beta-D-fructose-1,6-bisphosphate D-glyceraldehyde-3-phosphate-lyase (glycerone-phosphate-forming), EC 4.1.2.13, 4.1.2.7
   1,6-di-O-phosphonato-beta-D-fructofuranose ⇌ Glycerone-phosphate + Glyceraldehyde3-phosphate  (cytosol)
   Genes: MGYG000317366_2_139637_138717

11. CTP:Sedoheptulose 7-phosphate 1-phosphotransferase, EC 2.7.1.11
   CTP + Sedoheptulose7-phosphate → H+ + CDP + Sedoheptulose 1,7-bisphosphate  (cytosol)
   Genes: MGYG000317366_6_34761_33622

12. CTP:D-Tagatose 6-phosphate 1-phosphotransferase, EC 2.7.1.11
   CTP + D-Tagatose 6-phosphate → H+ + CDP + D-Tagatose 1,6-biphosphate  (cytosol)
   Genes: MGYG000317366_6_34761_33622
   KEGG R03237; MetaNetX MNXR108039

13. CTP:D-fructose-6-phosphate 1-phosphotransferase, EC 2.7.1.11
   CTP + 6-O-phosphonato-beta-D-fructofuranose → H+ + CDP + 1,6-di-O-phosphonato-beta-D-fructofuranose  (cytosol)
   Genes: MGYG000317366_6_34761_33622

14. UTP:pyruvate 2-O-phosphotransferase, EC 2.7.1.40
   H+ + UDP + Phosphoenolpyruvate → Pyruvate + UTP  (cytosol)
   Genes: MGYG000317366_3_29177_30538
   KEGG R00659; MetaNetX MNXR103372

15. UTP:D-fructose-6-phosphate 1-phosphotransferase, EC 2.7.1.11
   UTP + D-fructose-6-phosphate → H+ + UDP + D-fructose-1,6-bisphosphate  (cytosol)
   Genes: MGYG000317366_6_34761_33622
   KEGG R00769; MetaNetX MNXR106676

16. UTP:Sedoheptulose 7-phosphate 1-phosphotransferase, EC 2.7.1.11
   UTP + Sedoheptulose7-phosphate → H+ + UDP + Sedoheptulose 1,7-bisphosphate  (cytosol)
   Genes: MGYG000317366_6_34761_33622

17. UTP:D-Tagatose 6-phosphate 1-phosphotransferase, EC 2.7.1.11
   UTP + D-Tagatose 6-phosphate → H+ + UDP + D-Tagatose 1,6-biphosphate  (cytosol)
   Genes: MGYG000317366_6_34761_33622
   KEGG R03238; MetaNetX MNXR108040

18. UTP:D-fructose-6-phosphate 1-phosphotransferase, EC 2.7.1.11
   UTP + 6-O-phosphonato-beta-D-fructofuranose → H+ + UDP + 1,6-di-O-phosphonato-beta-D-fructofuranose  (cytosol)
   Genes: MGYG000317366_6_34761_33622

19. ITP:pyruvate 2-O-phosphotransferase, EC 2.7.1.40
   H+ + Phosphoenolpyruvate + IDP → Pyruvate + ITP  (cytosol)
   Genes: MGYG000317366_3_29177_30538
   KEGG R00724; MetaNetX MNXR103374

20. ITP:D-fructose-6-phosphate 1-phosphotransferase, EC 2.7.1.11
   ITP + D-fructose-6-phosphate → H+ + IDP + D-fructose-1,6-bisphosphate  (cytosol)
   Genes: MGYG000317366_6_34761_33622
   KEGG R00770; MetaNetX MNXR106677

21. ITP:Sedoheptulose 7-phosphate 1-phosphotransferase, EC 2.7.1.11
   ITP + Sedoheptulose7-phosphate → H+ + IDP + Sedoheptulose 1,7-bisphosphate  (cytosol)
   Genes: MGYG000317366_6_34761_33622

22. ITP:D-Tagatose 6-phosphate 1-phosphotransferase, EC 2.7.1.11
   ITP + D-Tagatose 6-phosphate → H+ + IDP + D-Tagatose 1,6-biphosphate  (cytosol)
   Genes: MGYG000317366_6_34761_33622
   KEGG R03239; MetaNetX MNXR108041

23. ITP:D-fructose-6-phosphate 1-phosphotransferase, EC 2.7.1.11
   ITP + 6-O-phosphonato-beta-D-fructofuranose → H+ + IDP + 1,6-di-O-phosphonato-beta-D-fructofuranose  (cytosol)
   Genes: MGYG000317366_6_34761_33622

24. dATP:pyruvate 2-O-phosphotransferase, EC 2.7.1.40
   H+ + Phosphoenolpyruvate + dADP → Pyruvate + dATP  (cytosol)
   Genes: MGYG000317366_3_29177_30538
   KEGG R01138; MetaNetX MNXR97145

25. dGTP:pyruvate 2-O-phosphotransferase, EC 2.7.1.40
   H+ + Phosphoenolpyruvate + dGDP → Pyruvate + dGTP  (cytosol)
   Genes: MGYG000317366_3_29177_30538
   KEGG R01858; MetaNetX MNXR95613

26. NTP:pyruvate O2-phosphotransferase, EC 2.7.1.40
   H+ + Phosphoenolpyruvate + NDP → Pyruvate + NTP  (cytosol)
   Genes: MGYG000317366_3_29177_30538
   KEGG R02320; MetaNetX MNXR107441

27. D-glucose-6-phosphate aldose-ketose-isomerase, EC 5.3.1.9
   D-glucose-6-phosphate ⇌ D-fructose-6-phosphate  (cytosol)
   Genes: MGYG000317366_8_37742_36444
   KEGG R00771; MetaNetX MNXR106678

28. ATP:D-fructose-6-phosphate 1-phosphotransferase, EC 2.7.1.11
   ATP + D-fructose-6-phosphate → H+ + ADP + D-fructose-1,6-bisphosphate  (cytosol)
   Genes: MGYG000317366_6_34761_33622
   KEGG R00756; MetaNetX MNXR106666

29. beta-D-Glucose 6-phosphate ketol-isomerase, EC 5.3.1.9
   beta-D-Glucose 6-phosphate ⇌ D-fructose-6-phosphate  (cytosol)
   Genes: MGYG000317366_8_37742_36444

30. 2-Phospho-D-glycerate 2,3-phosphomutase, EC 5.4.2.12
   2-Phospho-D-glycerate ⇌ 3-Phosphoglycerate  (cytosol)
   Genes: MGYG000317366_31_2939_4447
   KEGG R01518; MetaNetX MNXR102547

31. ATP:3-phospho-D-glycerate 1-phosphotransferase, EC 2.7.2.3
   ATP + 3-Phosphoglycerate ⇌ ADP + 1,3-Bisphospho-D-glycerate  (cytosol)
   Genes: MGYG000317366_31_627_1868
   KEGG R01512; MetaNetX MNXR102538

32. ATP:Sedoheptulose 7-phosphate 1-phosphotransferase, EC 2.7.1.11
   ATP + Sedoheptulose7-phosphate → H+ + ADP + Sedoheptulose 1,7-bisphosphate  (cytosol)
   Genes: MGYG000317366_6_34761_33622
   KEGG R01843; MetaNetX MNXR102510

33. alpha-D-Glucose 6-phosphate ketol-isomerase, EC 5.3.1.9
   D-glucose-6-phosphate ⇌ beta-D-Glucose 6-phosphate  (cytosol)
   Genes: MGYG000317366_8_37742_36444

34. ATP:D-tagatose-6-phosphate 1-phosphotransferase, EC 2.7.1.11
   ATP + D-Tagatose 6-phosphate → H+ + ADP + D-Tagatose 1,6-biphosphate  (cytosol)
   Genes: MGYG000317366_3_75889_76806 or MGYG000317366_6_34761_33622
   KEGG R03236; MetaNetX MNXR102509

35. 3-Phospho-D-erythronate hydro-lyase, EC 4.2.1.11
   3-Phospho-D-erythronate ⇌ H2O + Phosphoenol-4-deoxy-3-tetrulosonate  (cytosol)
   Genes: MGYG000317366_31_5378_6643
   KEGG R04206; MetaNetX MNXR108733

36. alpha-D-Glucose 6-phosphate ketol-isomerase, EC 5.3.1.9
   6-O-phosphonato-alpha-D-glucopyranose ⇌ 6-O-phosphonato-beta-D-fructofuranose  (cytosol)
   Genes: MGYG000317366_8_37742_36444

37. ATP:D-fructose-6-phosphate 1-phosphotransferase, EC 2.7.1.11
   ATP + 6-O-phosphonato-beta-D-fructofuranose → H+ + ADP + 1,6-di-O-phosphonato-beta-D-fructofuranose  (cytosol)
   Genes: MGYG000317366_6_34761_33622

Genes: MGYG000317366_3_29177_30538, MGYG000317366_31_5378_6643, MGYG000317366_6_34761_33622, MGYG000317366_8_37742_36444, MGYG000317366_31_2024_2767, MGYG000317366_2_139637_138717, MGYG000317366_31_627_1868, MGYG000317366_31_2939_4447, MGYG000317366_3_75889_76806

Subsystem: glycolysis III (from glucose)